# Cardiolipin Biosynthesis CL(i-12:0/i-17:0/i-12:0/a-25:0) (SMP0052791, PW053699)

Organism: Homo sapiens
Category: Disease

## Reactions and transport
1. NADH + Dihydroxyacetone phosphate + Hydrogen Ion => NAD + Glycerol 3-phosphate; catalyst: Glycerol-3-phosphate dehydrogenase [NAD(+)], cytoplasmic (GPD1)
2. Isododecanoyl-CoA + Glycerol 3-phosphate => Coenzyme A + LPA(i-12:0/0:0); catalyst: Glycerol-3-phosphate acyltransferase 1, mitochondrial (GPAM)
3. LPA(i-12:0/0:0) + Isoheptadecanoyl-CoA => Coenzyme A + PA(i-12:0/i-17:0); catalyst: 1-acyl-sn-glycerol-3-phosphate acyltransferase epsilon (AGPAT5)
4. Cytidine triphosphate + PA(i-12:0/i-17:0) => CDP-DG(i-12:0/i-17:0) + Pyrophosphate; catalyst: Phosphatidate cytidylyltransferase 2 (CDS2); EC 2.7.7.41
5. CDP-DG(i-12:0/i-17:0) + Glycerol 3-phosphate => Cytidine monophosphate + PGP(i-12:0/i-17:0); catalyst: CDP-diacylglycerol--glycerol-3-phosphate 3-phosphatidyltransferase, mitochondrial (PGS1); EC 2.7.8.5
6. PGP(i-12:0/i-17:0) + Water => PG(i-12:0/i-17:0) + Phosphate; catalyst: Phosphatidylglycerophosphatase and protein-tyrosine phosphatase 1 (PTPMT1)
7. PG(i-12:0/i-17:0) + CDP-DG(i-12:0/a-25:0) => Cytidine monophosphate + CL(i-12:0/i-17:0/i-12:0/a-25:0); catalyst: Cardiolipin synthase (CRLS1)

## Linked pathways
Glycolysis via Dihydroxyacetone phosphate

## Proteins
Phosphatidate cytidylyltransferase 2 (CDS2, O95674); Cardiolipin synthase (CRLS1, Q9UJA2); CDP-diacylglycerol--glycerol-3-phosphate 3-phosphatidyltransferase, mitochondrial (PGS1, Q32NB8); Glycerol-3-phosphate acyltransferase 1, mitochondrial (GPAM, Q9HCL2); Glycerol-3-phosphate dehydrogenase [NAD(+)], cytoplasmic (GPD1, P21695); Phosphatidylglycerophosphatase and protein-tyrosine phosphatase 1 (PTPMT1, Q8WUK0); 1-acyl-sn-glycerol-3-phosphate acyltransferase epsilon (AGPAT5, Q9NUQ2)

## Metabolites
CDP-DG(i-12:0/a-25:0); CDP-DG(i-12:0/i-17:0); CL(i-12:0/i-17:0/i-12:0/a-25:0); Coenzyme A; Cytidine monophosphate; Cytidine triphosphate; Dihydroxyacetone phosphate; Glycerol 3-phosphate; Hydrogen Ion; Isododecanoyl-CoA; Isoheptadecanoyl-CoA; LPA(i-12:0/0:0); NAD; NADH; PA(i-12:0/i-17:0); PG(i-12:0/i-17:0); PGP(i-12:0/i-17:0); Phosphate; Pyrophosphate; Water

## Description
Cardiolipin (CL) is an important component of the inner mitochondrial membrane where it constitutes about 20% of the total lipid composition. It is essential for the optimal function of numerous enzymes that are involved in mitochondrial energy metabolism. (Wikipedia) Cardiolipin biosynthesis occurs mainly in the mitochondria, but there also exists an alternative synthesis route for CDP-diacylglycerol that takes place in the endoplasmic reticulum. This second route may supplement this pathway. All membrane-localized enzymes are coloured dark green in the image. First, dihydroxyacetone phosphate (or glycerone phosphate) from glycolysis is used by the cytosolic enzyme glycerol-3-phosphate dehydrogenase [NAD(+)] to synthesize sn-glycerol 3-phosphate. Second, the mitochondrial outer membrane enzyme glycerol-3-phosphate acyltransferase esterifies an acyl-group to the sn-1 position of sn-glycerol 3-phosphate to form 1-acyl-sn-glycerol 3-phosphate (lysophosphatidic acid or LPA). Third, the enzyme 1-acyl-sn-glycerol-3-phosphate acyltransferase converts LPA into phosphatidic acid (PA or 1,2-diacyl-sn-glycerol 3-phosphate) by esterifying an acyl-group to the sn-2 position of the glycerol backbone. PA is then transferred to the inner mitochondrial membrane to continue cardiolipin synthesis. Fourth, magnesium-dependent phosphatidate cytidylyltransferase catalyzes the conversion of PA into CDP-diacylglycerol. Fifth, CDP-diacylglycerol--glycerol-3-phosphate 3-phosphatidyltransferase synthesizes phosphatidylglycerophosphate (PGP). Sixth, phosphatidylglycerophosphatase and protein-tyrosine phosphatase dephosphorylates PGP to form phosphatidylglycerol (PG). Last, cardiolipin synthase catalyzes the synthesis of cardiolipin by transferring a phosphatidyl group from a second CDP-diacylglycerol to PG. It requires a divalent metal cation cofactor. Newly synthesized cardiolipins undergo remodeling, a process carried out by the enzyme tafazzin. A mutated tafazzin gene disrupts this post-synthetic remodeling and causes Barth syndrome (BTHS), an X-linked human disease (PMID: 16973164). BTHS patients seem to lack acyl specificity and consequently, many potential cardiolipin species can exist (PMID: 16226238).

## References
PMID 16678169, PMID 21173190, PMID 22409430, PMID 18238778, PMID 16460752, PMID 24549054, PMID 7772607, PMID 14702039, PMID 17974005